Acyl-CoA hydrolysis in an organism or community that the file does not name
Subsystem of RBC-GEM (akey7/blood-storage-in-silico), a genome-scale metabolic model of an organism or community that the file does not name. It holds 69 reactions and 2 genes.

reaction | equation | compartment | EC | gene rule | PMID
FACOAE_10_0: Acyl CoA thioesterase (CoA 10:0) | Decanoyl-CoA (CoA 10:0) + H2O -> Decanoate (FA 10:0) + CoA + H+ | cytosol | - | BACH [ACOT7] | -
FACOAE_11_0: Acyl CoA thioesterase (CoA 11:0) | Undecanoyl-CoA (CoA 11:0) + H2O -> Hendecanoate (FA 11:0) + CoA + H+ | cytosol | - | BACH [ACOT7] | -
FACOAE_12_0: Acyl CoA thioesterase (CoA 12:0) | Dodecanoyl-CoA (CoA 12:0) + H2O -> Dodecanoate (FA 12:0) + CoA + H+ | cytosol | 3.1.2.2 | BACH [ACOT7] or MBLC2 [MBLAC2] | -
FACOAE_13_0: Acyl CoA thioesterase (CoA 13:0) | Tridecanoyl-CoA (CoA 13:0) + H2O -> Tridecanoate (FA 13:0) + CoA + H+ | cytosol | 3.1.2.2 | BACH [ACOT7] or MBLC2 [MBLAC2] | -
FACOAE_14_0: Acyl CoA thioesterase (CoA 14:0) | Tetradecanoyl-CoA (CoA 14:0) + H2O -> Tetradecanoate (FA 14:0) + CoA + H+ | cytosol | 3.1.2.2 | BACH [ACOT7] or MBLC2 [MBLAC2] | -
FACOAE_14_5Z: Acyl CoA thioesterase (CoA 14:1(5Z)) | (5Z)-tetradecenoyl-CoA (CoA 14:1(5Z)) + H2O -> (5Z)-tetradecenoate + CoA + H+ | cytosol | 3.1.2.2 | BACH [ACOT7] or MBLC2 [MBLAC2] | -
FACOAE_14_7Z: Acyl CoA thioesterase (CoA 14:1(7Z)) | (7Z)-tetradecenoyl-CoA (CoA 14:1(7Z) + H2O -> (7Z)-tetradecenoate + CoA + H+ | cytosol | 3.1.2.2 | BACH [ACOT7] or MBLC2 [MBLAC2] | -
FACOAE_14_9Z: Acyl CoA thioesterase (CoA 14:1(9Z)) | (9Z)-tetradecenoyl-CoA (CoA 14:1(9Z) + H2O -> (9Z)-tetradecenoate + CoA + H+ | cytosol | 3.1.2.2 | BACH [ACOT7] or MBLC2 [MBLAC2] | -
FACOAE_15_0: Acyl CoA thioesterase (CoA 15:0) | Pentadecanoyl-CoA (CoA 15:0) + H2O -> Pentadecanoate (FA 15:0) + CoA + H+ | cytosol | 3.1.2.2 | BACH [ACOT7] or MBLC2 [MBLAC2] | -
FACOAE_16_0: Acyl CoA thioesterase (CoA 16:0) | Hexadecanoyl-CoA (CoA 16:0) + H2O -> Hexadecanoate (FA 16:0) + CoA + H+ | cytosol | 3.1.2.2 | BACH [ACOT7] or MBLC2 [MBLAC2] | -
FACOAE_16_7Z: Acyl CoA thioesterase (CoA 16:1(7Z)) | (7Z)-hexadecenoyl-CoA (CoA 16:1(7Z)) + H2O -> (7Z)-hexadecenoate (FA 16:1(7Z)) + CoA + H+ | cytosol | 3.1.2.2 | BACH [ACOT7] or MBLC2 [MBLAC2] | -
FACOAE_16_9Z: Acyl CoA thioesterase (CoA 16:1(9Z)) | (9Z)-hexadecenoyl-CoA (CoA 16:1(9Z)) + H2O -> (9Z)-hexadecenoate (FA 16:1(9Z)) + CoA + H+ | cytosol | 3.1.2.2 | BACH [ACOT7] or MBLC2 [MBLAC2] | -
FACOAE_17_0: Acyl CoA thioesterase (CoA 17:0) | Heptadecanoyl-CoA (CoA 17:0) + H2O -> Heptadecanoate (FA 17:0) + CoA + H+ | cytosol | 3.1.2.2 | BACH [ACOT7] or MBLC2 [MBLAC2] | -
FACOAE_17_10Z: Acyl CoA thioesterase (CoA 17:1(10Z)) | (10Z)-heptadecenoyl-CoA (CoA 17:1(10Z)) + H2O -> (10Z)-heptadecenoate (FA 17:1(10Z)) + CoA + H+ | cytosol | 3.1.2.2 | BACH [ACOT7] or MBLC2 [MBLAC2] | -
FACOAE_17_9Z: Acyl CoA thioesterase (CoA 17:1(9Z)) | (9Z)-heptadecenoyl-CoA (CoA 17:1(9Z)) + H2O -> (9Z)-heptadecenoate (FA 17:1(9Z)) + CoA + H+ | cytosol | 3.1.2.2 | BACH [ACOT7] or MBLC2 [MBLAC2] | -
FACOAE_18_0: Acyl CoA thioesterase (CoA 18:0) | Octadecanoyl-CoA (CoA 18:0) + H2O -> Octadecanoate (FA 18:0) + CoA + H+ | cytosol | 3.1.2.2 | BACH [ACOT7] or MBLC2 [MBLAC2] | -
FACOAE_18_11Z: Acyl CoA thioesterase (CoA 18:1(11Z)) | (11Z)-octadecenoyl-CoA (CoA 18:1(11Z)) + H2O -> (11Z)-octadecenoate (FA.18:1(11Z)) + CoA + H+ | cytosol | 3.1.2.2 | BACH [ACOT7] or MBLC2 [MBLAC2] | -
FACOAE_18_13Z: Acyl CoA thioesterase (CoA 18:1(13Z)) | (13Z)-octadecenoyl-CoA (CoA 18:1(13Z)) + H2O -> (13Z)-octadecenoate (FA.18:1(13Z)) + CoA + H+ | cytosol | 3.1.2.2 | BACH [ACOT7] or MBLC2 [MBLAC2] | -
FACOAE_18_6Z9Z: Acyl CoA thioesterase (CoA 18:2(6Z,9Z)) | (6Z,9Z)-octadecadienoyl-CoA (CoA 18:2(6Z,9Z)) + H2O -> (6Z,9Z)-octadecadienoate (FA.18:2(6Z,9Z)) + CoA + H+ | cytosol | 3.1.2.2 | BACH [ACOT7] or MBLC2 [MBLAC2] | -
FACOAE_18_6Z9Z12Z: Acyl CoA thioesterase (CoA 18:3(6Z, 9Z,12Z)) | (6Z,9Z,12Z)-octadecatrienoyl-CoA CoA(18:3(6Z,9Z,12Z)) + H2O -> (6Z,9Z,12Z)-octadecatrienoate (FA.18:3(6Z,9Z,12Z)) + CoA + H+ | cytosol | 3.1.2.2 | BACH [ACOT7] or MBLC2 [MBLAC2] | -
FACOAE_18_6Z9Z12Z15Z: Acyl CoA thioesterase (CoA 18:4(6Z,9Z,12Z,15Z)) | (6Z,9Z,12Z,15Z)-octadecatetraenoyl-CoA (CoA 18:4(6Z,9Z,12Z,15Z)) + H2O -> (6Z,9Z,12Z.15Z)-octadecatetraenoate (FA.18:4(6Z,9Z,12Z,15Z)) + CoA + H+ | cytosol | 3.1.2.2 | BACH [ACOT7] or MBLC2 [MBLAC2] | -
FACOAE_18_7Z: Acyl CoA thioesterase (CoA 18:1(7Z)) | (7Z)-octadecenoyl-CoA (CoA 18:1(7Z)) + H2O -> (7Z)-octadecenoate (FA.18:1(7Z)) + CoA + H+ | cytosol | 3.1.2.2 | BACH [ACOT7] or MBLC2 [MBLAC2] | -
FACOAE_18_9E: Acyl CoA thioesterase (CoA 18:1(9E)) | (9E)-octadecenoyl-CoA (CoA 18:1(9E)) + H2O -> (9E)-octadecenoate (FA.18:1(9E)) + CoA + H+ | cytosol | 3.1.2.2 | BACH [ACOT7] or MBLC2 [MBLAC2] | -
FACOAE_18_9Z: Acyl CoA thioesterase (CoA 18:1(9Z)) | (9Z)-octadecenoyl-CoA (CoA 18:1(9Z)) + H2O -> (9Z)-octadecenoate (FA.18:1(9Z)) + CoA + H+ | cytosol | 3.1.2.2 | BACH [ACOT7] or MBLC2 [MBLAC2] | -
FACOAE_18_9Z12Z: Acyl CoA thioesterase (CoA 18:2(9Z,12Z)) | (9Z,12Z)-octadecadienoyl-CoA (CoA 18:2(9Z,12Z)) + H2O -> (9Z,12Z)-octadecadienoate (FA.18:2(9Z,12Z)) + CoA + H+ | cytosol | 3.1.2.2 | BACH [ACOT7] or MBLC2 [MBLAC2] | -
FACOAE_18_9Z12Z15Z: Acyl CoA thioesterase (CoA 18:3(9Z,12Z,15Z)) | (9Z,12Z,15Z)-octadecatrienoyl-CoA (CoA 18:3(9Z,12Z,15Z)) + H2O -> (9Z,12Z.15Z)-octadecatrienoate (FA.18:3(9Z,12Z,15Z)) + CoA + H+ | cytosol | 3.1.2.2 | BACH [ACOT7] or MBLC2 [MBLAC2] | -
FACOAE_19_0: Acyl CoA thioesterase (CoA 19:0) | Nonadecanoyl-CoA (CoA 19:0) + H2O -> Nonadecanoate (FA 19:0) + CoA + H+ | cytosol | 3.1.2.2 | BACH [ACOT7] or MBLC2 [MBLAC2] | -
FACOAE_20_0: Acyl CoA thioesterase (CoA 20:0) | Eicosanoyl-CoA + H2O -> Eicosanoate (FA 20:0) + CoA + H+ | cytosol | 3.1.2.2 | BACH [ACOT7] or MBLC2 [MBLAC2] | -
FACOAE_20_11Z: Acyl CoA thioesterase (CoA 20:1(11Z)) | (11Z)-eicosenoyl-CoA (CoA 20:1(11Z)) + H2O -> (11Z)-eicosanoate (FA 20:1(11Z)) + CoA + H+ | cytosol | 3.1.2.2 | BACH [ACOT7] or MBLC2 [MBLAC2] | -
FACOAE_20_11Z14Z: Acyl CoA thioesterase (CoA 20:2(11Z,14Z)) | (11Z,14Z)-eicosadienoyl-CoA (CoA 20:2(11Z,14Z)) + H2O -> (11Z,14Z)-eicosadienoate (FA 20:2(11Z,14Z)) + CoA + H+ | cytosol | 3.1.2.2 | BACH [ACOT7] or MBLC2 [MBLAC2] | -
FACOAE_20_11Z14Z17Z: Acyl CoA thioesterase (CoA 20:3(11Z,14Z,17Z)) | (11Z,14Z,17Z)-eicosatrienoyl-CoA (CoA 20:3(11Z,14Z,17Z)) + H2O -> (11Z,14Z,17Z)-eicosatrienoate (FA 20:3(11Z,14Z,17Z)) + CoA + H+ | cytosol | 3.1.2.2 | BACH [ACOT7] or MBLC2 [MBLAC2] | -
FACOAE_20_13Z: Acyl CoA thioesterase (CoA 20:1(13Z)) | (13Z)-eicosenoyl-CoA (CoA 20:1(13Z)) + H2O -> (13Z)-eicosanoate (FA 20:1(13Z)) + CoA + H+ | cytosol | 3.1.2.2 | BACH [ACOT7] or MBLC2 [MBLAC2] | -
FACOAE_20_5Z8Z11Z: Acyl CoA thioesterase (CoA 20:3(5Z,8Z,11Z)) | (5Z,8Z,11Z)-eicosatrienoyl-CoA (CoA 20:3(5Z,8Z,11Z)) + H2O -> (5Z,8Z,11Z)-eicosatrienoate (FA 20:3(5Z,8Z,11Z)) + CoA + H+ | cytosol | 3.1.2.2 | BACH [ACOT7] or MBLC2 [MBLAC2] | -
FACOAE_20_5Z8Z11Z14Z: Acyl CoA thioesterase (CoA 20:4(5Z,8Z,11Z,14Z)) | (5Z,8Z,11Z,14Z)-eicosatetraenoyl-CoA (CoA 20:4(5Z,8Z,11Z,14Z)) + H2O -> (5Z,8Z,11Z,14Z)-eicosatetraenoate (FA 20:4(5Z,8Z,11Z,14Z)) + CoA + H+ | cytosol | - | BACH [ACOT7] or MBLC2 [MBLAC2] | -
FACOAE_20_5Z8Z11Z14Z17Z: Acyl CoA thioesterase (CoA 20:5(5Z,8Z,11Z,14Z,17Z)) | (5Z,8Z,11Z,14Z,17Z)-eicosapentaenoyl-CoA (CoA 20:5(5Z,8Z,11Z,14Z,17Z)) + H2O -> (5Z,8Z,11Z,14Z,17Z)-eicosapentaenoate (FA 20:5(5Z,8Z,11Z,14Z,17Z)) + CoA + H+ | cytosol | 3.1.2.2 | BACH [ACOT7] or MBLC2 [MBLAC2] | -
FACOAE_20_8Z11Z: Acyl CoA thioesterase (CoA 20:2(8Z,11Z)) | (8Z,11Z)-eicosadienoyl-CoA (CoA 20:2(8Z,11Z)) + H2O -> (8Z,11Z)-eicosadienoate (FA 20:2(8Z,11Z)) + CoA + H+ | cytosol | 3.1.2.2 | BACH [ACOT7] or MBLC2 [MBLAC2] | -
FACOAE_20_8Z11Z14Z: Acyl CoA thioesterase (CoA 20:3(8Z,11Z,14Z)) | (8Z,11Z,14Z)-eicosatrienoyl-CoA (CoA 20:3(8Z,11Z,14Z)) + H2O -> (8Z,11Z,14Z)-eicosatrienoate (FA 20:3(8Z,11Z.14Z)) + CoA + H+ | cytosol | 3.1.2.2 | BACH [ACOT7] or MBLC2 [MBLAC2] | -
FACOAE_20_8Z11Z14Z17Z: Acyl CoA thioesterase (CoA 20:4(8Z,11Z,14Z,17Z)) | (8Z,11Z,14Z,17Z)-eicosatetraenoyl-CoA (CoA 20:4(8Z,11Z,14Z,17Z)) + H2O -> (8Z,11Z,14Z,17Z)-eicosatetraenoate (FA 20:4(8Z,11Z,14Z,17Z)) + CoA + H+ | cytosol | 3.1.2.2 | BACH [ACOT7] or MBLC2 [MBLAC2] | -
FACOAE_20_9Z: Acyl CoA thioesterase (CoA 20:1(9Z)) | (9Z)-eicosenoyl-CoA (CoA 20:1(9Z)) + H2O -> (9Z)-eicosanoate (FA 20:1(9Z)) + CoA + H+ | cytosol | 3.1.2.2 | BACH [ACOT7] or MBLC2 [MBLAC2] | -
FACOAE_21_0: Acyl CoA thioesterase (CoA 21:0) | Heneicosanoyl-CoA (CoA 21:0) + H2O -> Henicosanoate (FA 21:0) + CoA + H+ | cytosol | 3.1.2.2 | - | -
FACOAE_22_0: Acyl CoA thioesterase (CoA 22:0) | Docosanoyl-CoA (CoA 22:0) + H2O -> Docosanoate (FA 22:0) + CoA + H+ | cytosol | 3.1.2.2 | - | -
FACOAE_22_10Z13Z16Z: Acyl CoA thioesterase (CoA 22:3(10Z,13Z,16Z)) | (10Z,13Z,16Z)-docosatrienoyl-CoA (CoA 22:3(10Z,13Z,16Z)) + H2O -> (10Z,13Z,16Z)-docosatrienoate (FA 22:3(10Z,13Z,16Z)) + CoA + H+ | cytosol | 3.1.2.2 | - | -
FACOAE_22_10Z13Z16Z19Z: Acyl CoA thioesterase (CoA 22:4(10Z,13Z,16Z,19Z)) | (10Z,13Z,16Z,19Z)-docosatetraenoyl-CoA (CoA 22:4(10Z,13Z,16Z,19Z)) + H2O -> (10Z,13Z,16Z,19Z)-docosatetraenoate (FA 22:4(10Z,13Z,16Z,19Z)) + CoA + H+ | cytosol | 3.1.2.2 | - | -
FACOAE_22_11Z: Acyl CoA thioesterase (CoA 22:1(11Z)) | (11Z)-docosenoyl-CoA (CoA 20:1(11Z)) + H2O -> (11Z)-docosenoate (FA 22:1(11Z)) + CoA + H+ | cytosol | 3.1.2.2 | - | -
FACOAE_22_13Z: Acyl CoA thioesterase (CoA 22:1(13Z)) | (13Z)-docosenoyl-CoA (CoA 22:1(13Z)) + H2O -> (13Z)-docosenoate (FA 22:1(13Z)) + CoA + H+ | cytosol | 3.1.2.2 | - | -
FACOAE_22_13Z16Z: Acyl CoA thioesterase (CoA 22:2(13Z,16Z)) | (13Z,16Z)-docosadienoyl-CoA (CoA 22:2(13Z,16Z)) + H2O -> (13Z,16Z)-docosadienoate (FA 22:2(13Z,16Z)) + CoA + H+ | cytosol | 3.1.2.2 | - | -
FACOAE_22_13Z16Z19Z: Acyl CoA thioesterase (CoA 22:3(13Z,16Z,19Z)) | (13Z,16Z,19Z)-docosatrienoyl-CoA (CoA 22:3(13Z,16Z,19Z)) + H2O -> (13Z,16Z,19Z)-docosatrienoate (FA 22:3(13Z,16Z,19Z)) + CoA + H+ | cytosol | 3.1.2.2 | - | -
FACOAE_22_4Z7Z10Z13Z16Z: Acyl CoA thioesterase (CoA 22:5(4Z,7Z,10Z,13Z,16Z)) | (4Z,7Z,10Z,13Z,16Z)-docosapentaenoyl-CoA (CoA 20:5(4Z,7Z,10Z,13Z,16Z)) + H2O -> (4Z,7Z,10Z,13Z,16Z)-docosapentaenoate (FA 22:5(4Z,7Z,10Z,13Z,16Z)) + CoA + H+ | cytosol | 3.1.2.2 | - | -
FACOAE_22_4Z7Z10Z13Z16Z19Z: Acyl CoA thioesterase (CoA 22:6(4Z,7Z,10Z,13Z,16Z,19Z)) | (4Z,7Z,10Z,13Z,16Z,19Z)-docosahexaenoyl-CoA (CoA 22:6(4Z,7Z,10Z,13Z,16Z,19Z)) + H2O -> (4Z,7Z,10Z,13Z,16Z,19Z)-docosahexaenoate (FA 22:6(4Z,7Z,10Z,13Z,16Z,19Z)) + CoA + H+ | cytosol | 3.1.2.2 | - | -
FACOAE_22_7Z10Z13Z16Z: Acyl CoA thioesterase (CoA 22:4(7Z,10Z,13Z,16Z)) | (7Z,10Z,13Z,16Z)-docosatetraenoyl-CoA (CoA 22:4(7Z,10Z,13Z,16Z)) + H2O -> (7Z,10Z,13Z,16Z)-docosatetraenoate (FA 22:4(7Z,10Z,13Z,16Z)) + CoA + H+ | cytosol | 3.1.2.2 | - | -
FACOAE_22_7Z10Z13Z16Z19Z: Acyl CoA thioesterase (CoA 22:5(7Z,10Z,13Z,16Z,19Z)) | (7Z,10Z,13Z,16Z,19Z)-docosapentaenoyl-CoA (CoA 22:5(7Z,10Z,13Z,16Z,19Z)) + H2O -> Docosapentaenoate (FA 22:5(7Z,10Z,13Z,16Z,19Z)) + CoA + H+ | cytosol | 3.1.2.2 | - | -
FACOAE_23_0: Acyl CoA thioesterase (CoA 23:0) | Tricosanoyl-CoA + H2O -> Tricosanoate (FA 23:0) + CoA + H+ | cytosol | 3.1.2.2 | - | -
FACOAE_24_0: Acyl CoA thioesterase (CoA 24:0) | Tetracosanoyl-CoA (CoA 24:0) + H2O -> Tetracosanoate (FA 24:0) + CoA + H+ | cytosol | 3.1.2.2 | - | -
FACOAE_24_12Z15Z18Z21Z: Acyl CoA thioesterase (CoA 24:4(12Z,15Z,18Z,21Z)) | (12Z,15Z,18Z,21Z)-tetracosatetraenoyl-CoA (CoA 24:4(12Z,15Z,18Z,21Z)) + H2O -> (12Z,15Z,18Z,21Z)-tetracosatetraenoate (FA 20:4(12Z,15Z,18Z,21Z)) + CoA + H+ | cytosol | 3.1.2.2 | - | -
FACOAE_24_15Z: Acyl CoA thioesterase (CoA 24:1(15Z)) | (15Z)-tetracosenoyl-CoA (CoA 24:1(15Z)) + H2O -> Tetracosenoate (FA 24:1(15Z)) + CoA + H+ | cytosol | 3.1.2.2 | - | -
FACOAE_24_6Z9Z12Z15Z18Z: Acyl CoA thioesterase (CoA 24:5(6Z,9Z,12Z,15Z,18Z)) | (6Z,9Z,12Z,15Z,18Z)-tetracosapentaenoyl-CoA (CoA 24:5(6Z,9Z,12Z,15Z,18Z)) + H2O -> (6Z,9Z,12Z,15Z,18Z)-tetracosapentaenoate (FA 20:5(6Z,9Z,12Z,15Z,18Z)) + CoA + H+ | cytosol | 3.1.2.2 | - | -
FACOAE_24_6Z9Z12Z15Z18Z21Z: Acyl CoA thioesterase (CoA 24:6(6Z,9Z,12Z,15Z,18Z,21Z)) | (6Z,9Z,12Z,15Z,18Z,21Z)-tetracosahexaenoyl-CoA + H2O -> (6Z,9Z,12Z,15Z,18Z,21Z)-tetracosahexaenoate (FA 24:6(6Z,9Z,12Z,15Z,18Z,21Z)) + CoA + H+ | cytosol | 3.1.2.2 | - | -
FACOAE_24_9Z12Z15Z18Z: Acyl CoA thioesterase (CoA 24:4(9Z,12Z,15Z,18Z)) | (9Z,12Z,15Z,18Z)-tetracosatetraenoyl-CoA (CoA 20:4(9Z,12Z,15Z,18Z)) + H2O -> (9Z,12Z,15Z,18Z)-tetracosatetraenoate (FA 20:4(9Z,12Z,15Z,18Z))) + CoA + H+ | cytosol | 3.1.2.2 | - | -
FACOAE_24_9Z12Z15Z18Z21Z: Acyl CoA thioesterase (CoA 24:5(9Z,12Z,15Z,18Z,21Z)) | (9Z,12Z,15Z,18Z,21Z)-tetracosapentaenoyl-CoA (CoA 24:5(9Z,12Z,15Z,18Z,21Z)) + H2O -> (9Z,12Z,15Z,18Z,21Z)-tetracosapentaenoate (FA 24:5(9Z,12Z,15Z,18Z,21Z)) + CoA + H+ | cytosol | 3.1.2.2 | - | -
FACOAE_26_0: Acyl CoA thioesterase (CoA 26:0) | Hexacosanoyl-CoA (CoA 26:0) + H2O -> Hexacosanoate (FA 26:0) + CoA + H+ | cytosol | 3.1.2.2 | - | -
FACOAE_26_17Z: Acyl CoA thioesterase (CoA 26:1(17Z)) | (9Z)-hexacosenoyl-CoA (CoA 26:1(9Z)) + H2O -> Hexacosenoate (FA 26:1(17Z)) + CoA + H+ | cytosol | 3.1.2.2 | - | -
FACOAE_2_0: Acyl CoA thioesterase (CoA 2:0) | acetyl-CoA + H2O -> Acetate + CoA + H+ | cytosol | - | - | -
FACOAE_3_0: Acyl CoA thioesterase (CoA 3:0) | H2O + Propanoyl-CoA -> CoA + H+ + Propanoate (FA 3:0) | cytosol | 3.1.2.2 | - | -
FACOAE_4_0: Acyl CoA thioesterase (CoA 4:0) | Butanoyl-CoA + H2O -> Butyrate (FA 4:0) + CoA + H+ | cytosol | - | - | -
FACOAE_5_0: Acyl CoA thioesterase (CoA 5:0) | Pentanoyl-CoA (CAR 5:0) + H2O -> CoA + H+ + Pentanoate (FA 5:0) | cytosol | - | - | -
FACOAE_6_0: Acyl CoA thioesterase (CoA 6:0) | Hexanoyl-CoA (CAR 6:0) + H2O -> CoA + H+ + Hexanoate (FA 6:0) | cytosol | - | - | -
FACOAE_7_0: Acyl CoA thioesterase (CoA 7:0) | Heptanoyl-CoA (CoA 7:0) + H2O -> CoA + H+ + Heptanoate (FA 7:0) | cytosol | - | - | -
FACOAE_8_0: Acyl CoA thioesterase (CoA 8:0) | Octanoyl-CoA (CoA 8:0) + H2O -> CoA + H+ + Octanoate (FA 8:0) | cytosol | - | BACH [ACOT7] | -
FACOAE_9_0: Acyl CoA thioesterase (CoA 9:0) | Nonanoyl-CoA (CoA 9:0) + H2O -> CoA + H+ + Nonanoate (FA 9:0) | cytosol | - | BACH [ACOT7] | -